Cell Envelope Biosynthesis in Levilactobacillus brevis
Subsystem of Lactobacillus brevis (jmcamza/biotech-strains-gems), a genome-scale metabolic model of Levilactobacillus brevis. It holds 104 reactions and 36 genes.
The model file names no subsystems; reactions are grouped by the subsystem or pathway that their identifiers have in BiGG, VMH, KEGG or MetaCyc, so a group may be only a fragment of its pathway.

reaction | equation | compartment | EC | gene rule | PMID
3-oxoacyl-[acyl-carrier-protein] reductase (n-C4:0) | Acetoacetyl-ACP + H+ + Nicotinamide adenine dinucleotide phosphate - reduced ⇌ (3R)-3-Hydroxyacyl-[acyl-carrier protein] + Nicotinamide adenine dinucleotide phosphate | cytosol | 1.1.1.100 | WP_039104722.1 or WP_065201094.1 or WP_065201352.1 or WP_065201400.1 or WP_065201657.1 | -
3-hydroxyacyl-[acyl-carrier-protein] dehydratase (n-C4:0) | (3R)-3-Hydroxyacyl-[acyl-carrier protein] → But-2-enoyl-[acyl-carrier protein] + H2O | cytosol | 4.2.1.58 | fabZ | -
Enoyl-[acyl-carrier-protein] reductase (NADH) (n-C4:0) | But-2-enoyl-[acyl-carrier protein] + H+ + Nicotinamide adenine dinucleotide - reduced → Butyryl-ACP (n-C4:0ACP) + Nicotinamide adenine dinucleotide | cytosol | 2.3.1.- | WP_039104725.1 | -
3-oxoacyl-[acyl-carrier-protein] synthase (n-C6:0) | Butyryl-ACP (n-C4:0ACP) + H+ + Malonyl-[acyl-carrier protein] → 3-Oxohexanoyl-[acyl-carrier protein] + Acyl carrier protein + CO2 | cytosol | 2.3.1.86 | WP_011667660.1 or WP_039104731.1 | -
3-oxoacyl-[acyl-carrier-protein] reductase (n-C6:0) | 3-Oxohexanoyl-[acyl-carrier protein] + H+ + Nicotinamide adenine dinucleotide phosphate - reduced ⇌ (R)-3-Hydroxyhexanoyl-[acyl-carrier protein] + Nicotinamide adenine dinucleotide phosphate | cytosol | 2.3.1.86 | WP_039104722.1 or WP_065201094.1 or WP_065201352.1 or WP_065201400.1 or WP_065201657.1 | -
3-hydroxyacyl-[acyl-carrier-protein] dehydratase (n-C6:0) | (R)-3-Hydroxyhexanoyl-[acyl-carrier protein] → H2O + Trans-Hex-2-enoyl-[acyl-carrier protein] | cytosol | 4.2.1.59 | fabZ | -
Enoyl-[acyl-carrier-protein] reductase (NADH) (n-C6:0) | H+ + Nicotinamide adenine dinucleotide - reduced + Trans-Hex-2-enoyl-[acyl-carrier protein] → Hexanoyl-ACP (n-C6:0ACP) + Nicotinamide adenine dinucleotide | cytosol | 2.3.1.- | WP_039104725.1 | -
3-oxoacyl-[acyl-carrier-protein] synthase (n-C8:0) | H+ + Hexanoyl-ACP (n-C6:0ACP) + Malonyl-[acyl-carrier protein] → 3-Oxooctanoyl-[acyl-carrier protein] + Acyl carrier protein + CO2 | cytosol | 2.3.1.86 | WP_011667660.1 or WP_039104731.1 | -
3-oxoacyl-[acyl-carrier-protein] reductase (n-C8:0) | 3-Oxooctanoyl-[acyl-carrier protein] + H+ + Nicotinamide adenine dinucleotide phosphate - reduced ⇌ (R)-3-Hydroxyoctanoyl-[acyl-carrier protein] + Nicotinamide adenine dinucleotide phosphate | cytosol | 2.3.1.86 | WP_039104722.1 or WP_065201094.1 or WP_065201352.1 or WP_065201400.1 or WP_065201657.1 | -
3-hydroxyacyl-[acyl-carrier-protein] dehydratase (n-C8:0) | (R)-3-Hydroxyoctanoyl-[acyl-carrier protein] → H2O + Trans-Oct-2-enoyl-[acyl-carrier protein] | cytosol | 4.2.1.59 | fabZ | -
Enoyl-[acyl-carrier-protein] reductase (NADH) (n-C8:0) | H+ + Nicotinamide adenine dinucleotide - reduced + Trans-Oct-2-enoyl-[acyl-carrier protein] → Nicotinamide adenine dinucleotide + Octanoyl-ACP (n-C8:0ACP) | cytosol | 2.3.1.- | WP_039104725.1 | -
3-oxoacyl-[acyl-carrier-protein] synthase (n-C10:0) | H+ + Malonyl-[acyl-carrier protein] + Octanoyl-ACP (n-C8:0ACP) → 3-Oxodecanoyl-[acyl-carrier protein] + Acyl carrier protein + CO2 | cytosol | 2.3.1.86 | WP_011667660.1 or WP_039104731.1 | -
3-oxoacyl-[acyl-carrier-protein] reductase (n-C10:0) | 3-Oxodecanoyl-[acyl-carrier protein] + H+ + Nicotinamide adenine dinucleotide phosphate - reduced ⇌ (R)-3-Hydroxydecanoyl-[acyl-carrier protein] + Nicotinamide adenine dinucleotide phosphate | cytosol | 2.3.1.86 | WP_039104722.1 or WP_065201094.1 or WP_065201352.1 or WP_065201400.1 or WP_065201657.1 | -
3-hydroxyacyl-[acyl-carrier-protein] dehydratase (n-C10:0) | (R)-3-Hydroxydecanoyl-[acyl-carrier protein] → H2O + Trans-Dec-2-enoyl-[acyl-carrier protein] | cytosol | 4.2.1.59 | fabZ | -
Enoyl-[acyl-carrier-protein] reductase (NADH) (n-C10:0) | H+ + Nicotinamide adenine dinucleotide - reduced + Trans-Dec-2-enoyl-[acyl-carrier protein] → Decanoyl-ACP (n-C10:0ACP) + Nicotinamide adenine dinucleotide | cytosol | 2.3.1.- | WP_039104725.1 | -
3-oxoacyl-[acyl-carrier-protein] synthase (n-C12:0) | Decanoyl-ACP (n-C10:0ACP) + H+ + Malonyl-[acyl-carrier protein] → 3-Oxododecanoyl-[acyl-carrier protein] + Acyl carrier protein + CO2 | cytosol | 2.3.1.86 | WP_011667660.1 or WP_039104731.1 | -
3-oxoacyl-[acyl-carrier-protein] reductase (n-C12:0) | 3-Oxododecanoyl-[acyl-carrier protein] + H+ + Nicotinamide adenine dinucleotide phosphate - reduced ⇌ (R)-3-Hydroxydodecanoyl-[acyl-carrier protein] + Nicotinamide adenine dinucleotide phosphate | cytosol | 2.3.1.86 | WP_039104722.1 or WP_065201094.1 or WP_065201352.1 or WP_065201400.1 or WP_065201657.1 | -
3-hydroxyacyl-[acyl-carrier-protein] dehydratase (n-C12:0) | (R)-3-Hydroxydodecanoyl-[acyl-carrier protein] → H2O + Trans-Dodec-2-enoyl-[acyl-carrier protein] | cytosol | 4.2.1.59 | fabZ | -
Enoyl-[acyl-carrier-protein] reductase (NADH) (n-C12:0) | H+ + Nicotinamide adenine dinucleotide - reduced + Trans-Dodec-2-enoyl-[acyl-carrier protein] → Dodecanoyl-ACP (n-C12:0ACP) + Nicotinamide adenine dinucleotide | cytosol | 2.3.1.- | WP_039104725.1 | -
3-oxoacyl-[acyl-carrier-protein] synthase (n-C14:0) | Dodecanoyl-ACP (n-C12:0ACP) + H+ + Malonyl-[acyl-carrier protein] → 3-Oxotetradecanoyl-[acyl-carrier protein] + Acyl carrier protein + CO2 | cytosol | 2.3.1.86 | WP_011667660.1 or WP_039104731.1 | -
3-oxoacyl-[acyl-carrier-protein] reductase (n-C14:0) | 3-Oxotetradecanoyl-[acyl-carrier protein] + H+ + Nicotinamide adenine dinucleotide phosphate - reduced ⇌ (R)-3-Hydroxytetradecanoyl-[acyl-carrier protein] + Nicotinamide adenine dinucleotide phosphate | cytosol | 2.3.1.86 | WP_039104722.1 or WP_065201094.1 or WP_065201352.1 or WP_065201400.1 or WP_065201657.1 | -
3-hydroxyacyl-[acyl-carrier-protein] dehydratase (n-C14:0) | (R)-3-Hydroxytetradecanoyl-[acyl-carrier protein] → H2O + Trans-Tetradec-2-enoyl-[acyl-carrier protein] | cytosol | 4.2.1.59 | fabZ | -
Enoyl-[acyl-carrier-protein] reductase (NADH) (n-C14:0) | H+ + Nicotinamide adenine dinucleotide - reduced + Trans-Tetradec-2-enoyl-[acyl-carrier protein] → Myristoyl-ACP (n-C14:0ACP) + Nicotinamide adenine dinucleotide | cytosol | 2.3.1.- | WP_039104725.1 | -
3-oxoacyl-[acyl-carrier-protein] synthase (n-C16:0) | H+ + Malonyl-[acyl-carrier protein] + Myristoyl-ACP (n-C14:0ACP) → 3-Oxohexadecanoyl-[acyl-carrier protein] + Acyl carrier protein + CO2 | cytosol | 2.3.1.86 | WP_011667660.1 or WP_039104731.1 | -
3-oxoacyl-[acyl-carrier-protein] reductase (n-C16:0) | 3-Oxohexadecanoyl-[acyl-carrier protein] + H+ + Nicotinamide adenine dinucleotide phosphate - reduced ⇌ R-3-hydroxypalmitoyl-[acyl-carrier protein] + Nicotinamide adenine dinucleotide phosphate | cytosol | 2.3.1.86 | WP_039104722.1 or WP_065201094.1 or WP_065201352.1 or WP_065201400.1 or WP_065201657.1 | -
3-hydroxyacyl-[acyl-carrier-protein] dehydratase (n-C16:0) | R-3-hydroxypalmitoyl-[acyl-carrier protein] → H2O + Trans-Hexadec-2-enoyl-[acyl-carrier protein] | cytosol | 4.2.1.59 | fabZ | -
Enoyl-[acyl-carrier-protein] reductase (NADH) (n-C16:0) | H+ + Nicotinamide adenine dinucleotide - reduced + Trans-Hexadec-2-enoyl-[acyl-carrier protein] → Nicotinamide adenine dinucleotide + Palmitoyl-ACP (n-C16:0ACP) | cytosol | 1.3.1.9 | WP_039104725.1 | -
3-oxoacyl-[acyl-carrier-protein] synthase (n-C18:0) | H+ + Malonyl-[acyl-carrier protein] + Palmitoyl-ACP (n-C16:0ACP) → 3-Oxooctadecanoyl-[acyl-carrier protein] + Acyl carrier protein + CO2 | cytosol | 2.3.1.41 | WP_011667660.1 or WP_039104731.1 | -
3-oxoacyl-[acyl-carrier-protein] reductase (n-C18:0) | 3-Oxooctadecanoyl-[acyl-carrier protein] + H+ + Nicotinamide adenine dinucleotide phosphate - reduced ⇌ (R)-3-Hydroxyoctadecanoyl-[acyl-carrier protein] + Nicotinamide adenine dinucleotide phosphate | cytosol | 1.1.1.100 | WP_039104722.1 or WP_065201094.1 or WP_065201352.1 or WP_065201400.1 or WP_065201657.1 | -
3-hydroxyacyl-[acyl-carrier-protein] dehydratase (n-C18:0) | (R)-3-Hydroxyoctadecanoyl-[acyl-carrier protein] → H2O + Trans-octadec-2-enoyl-[acyl-carrier protein] | cytosol | 4.2.1.61 | fabZ | -
Enoyl-[acyl-carrier-protein] reductase (NADH) (n-C18:0) | H+ + Nicotinamide adenine dinucleotide - reduced + Trans-octadec-2-enoyl-[acyl-carrier protein] → Nicotinamide adenine dinucleotide + Octadecanoyl-ACP (n-C18:0ACP) | cytosol | 1.3.1.9 | WP_039104725.1 | -
Enoyl-[acyl-carrier-protein] reductase (NADPH) (n-C18:0) | H+ + Nicotinamide adenine dinucleotide phosphate - reduced + Trans-octadec-2-enoyl-[acyl-carrier protein] → Nicotinamide adenine dinucleotide phosphate + Octadecanoyl-ACP (n-C18:0ACP) | cytosol | 1.3.1.10 | WP_039104725.1 | -
Acyl-[acyl-carrier-protein] synthetase  (n-C14:1) | Acyl carrier protein + ATP + Tetradecenoate (n-C14:1) → AMP + Diphosphate + Cis-tetradec-7-enoyl-[acyl-carrier protein] (n-C14:1) | cytosol | 6.2.1.20 | - | -
3-oxoacyl-[acyl-carrier-protein] synthase (n-C16:1) | H+ + Malonyl-[acyl-carrier protein] + Cis-tetradec-7-enoyl-[acyl-carrier protein] (n-C14:1) → 3-oxo-cis-palm-9-eoyl-[acyl-carrier protein] + Acyl carrier protein + CO2 | cytosol | 2.3.1.41 | WP_011667660.1 or WP_039104731.1 | -
3-oxoacyl-[acyl-carrier-protein] reductase (n-C16:1) | 3-oxo-cis-palm-9-eoyl-[acyl-carrier protein] + H+ + Nicotinamide adenine dinucleotide phosphate - reduced → (R)-3-hydroxy-cis-palm-9-eoyl-[acyl-carrier protein] + Nicotinamide adenine dinucleotide phosphate | cytosol | 1.1.1.100 | WP_039104722.1 or WP_065201094.1 or WP_065201352.1 or WP_065201400.1 or WP_065201657.1 | -
3-hydroxyacyl-[acyl-carrier-protein] dehydratase (n-C16:1) | (R)-3-hydroxy-cis-palm-9-eoyl-[acyl-carrier protein] → H2O + Trans-3-cis-9-palmitoleoyl-[acyl-carrier protein] | cytosol | 4.2.1.61 | fabZ | -
Enoyl-[acyl-carrier-protein] reductase (NADH) (n-C16:1) | H+ + Nicotinamide adenine dinucleotide - reduced + Trans-3-cis-9-palmitoleoyl-[acyl-carrier protein] → Cis-hexadec-9-enoyl-[acyl-carrier protein] (n-C16:1) + Nicotinamide adenine dinucleotide | cytosol | 1.3.1.9 | WP_039104725.1 | -
3-oxoacyl-[acyl-carrier-protein] synthase (n-C18:1) | H+ + Cis-hexadec-9-enoyl-[acyl-carrier protein] (n-C16:1) + Malonyl-[acyl-carrier protein] → 3-oxo-cis-vacc-11-enoyl-[acyl-carrier protein] + Acyl carrier protein + CO2 | cytosol | 2.3.1.179 | WP_011667660.1 or WP_039104731.1 | -
3-oxoacyl-[acyl-carrier-protein] reductase (n-C18:1) | 3-oxo-cis-vacc-11-enoyl-[acyl-carrier protein] + H+ + Nicotinamide adenine dinucleotide phosphate - reduced → (R)-3-hydroxy-cis-vacc-11-enoyl-[acyl-carrier protein] + Nicotinamide adenine dinucleotide phosphate | cytosol | 1.1.1.100 | WP_039104722.1 or WP_065201094.1 or WP_065201352.1 or WP_065201400.1 or WP_065201657.1 | -
3-hydroxyacyl-[acyl-carrier-protein] dehydratase (n-C18:1) | (R)-3-hydroxy-cis-vacc-11-enoyl-[acyl-carrier protein] → H2O + Trans-3-cis-11-vacceoyl-[acyl-carrier protein] | cytosol | 4.2.1.61 | fabZ | -
Enoyl-[acyl-carrier-protein] reductase (NADH) (n-C18:1) | H+ + Nicotinamide adenine dinucleotide - reduced + Trans-3-cis-11-vacceoyl-[acyl-carrier protein] → Nicotinamide adenine dinucleotide + Cis-octadec-11-enoyl-[acyl-carrier protein] (n-C18:1) | cytosol | 1.3.1.9 | WP_039104725.1 | -
Enoyl-[acyl-carrier-protein] reductase (NADPH) (n-C18:1) | H+ + Nicotinamide adenine dinucleotide phosphate - reduced + Trans-3-cis-11-vacceoyl-[acyl-carrier protein] → Nicotinamide adenine dinucleotide phosphate + Cis-octadec-11-enoyl-[acyl-carrier protein] (n-C18:1) | cytosol | 1.3.1.10 | WP_039104725.1 | -
Enoyl-[acyl-carrier-protein] reductase (NADPH) (n-C16:1) | H+ + Nicotinamide adenine dinucleotide phosphate - reduced + Trans-3-cis-9-palmitoleoyl-[acyl-carrier protein] → Cis-hexadec-9-enoyl-[acyl-carrier protein] (n-C16:1) + Nicotinamide adenine dinucleotide phosphate | cytosol | 1.3.1.10 | WP_039104725.1 | -
Enoyl-[acyl-carrier-protein] reductase (NADPH) (n-C16:0) | H+ + Nicotinamide adenine dinucleotide phosphate - reduced + Trans-Hexadec-2-enoyl-[acyl-carrier protein] → Nicotinamide adenine dinucleotide phosphate + Palmitoyl-ACP (n-C16:0ACP) | cytosol | 1.3.1.10 | WP_039104725.1 | -
Enoyl-[acyl-carrier-protein] reductase (NADPH) (n-C14:0) | H+ + Nicotinamide adenine dinucleotide phosphate - reduced + Trans-Tetradec-2-enoyl-[acyl-carrier protein] → Myristoyl-ACP (n-C14:0ACP) + Nicotinamide adenine dinucleotide phosphate | cytosol | 2.3.1.86 | WP_039104725.1 | -
Enoyl-[acyl-carrier-protein] reductase (NADPH) (n-C12:0) | H+ + Nicotinamide adenine dinucleotide phosphate - reduced + Trans-Dodec-2-enoyl-[acyl-carrier protein] → Dodecanoyl-ACP (n-C12:0ACP) + Nicotinamide adenine dinucleotide phosphate | cytosol | 2.3.1.86 | WP_039104725.1 | -
Enoyl-[acyl-carrier-protein] reductase (NADPH) (n-C10:0) | H+ + Nicotinamide adenine dinucleotide phosphate - reduced + Trans-Dec-2-enoyl-[acyl-carrier protein] → Decanoyl-ACP (n-C10:0ACP) + Nicotinamide adenine dinucleotide phosphate | cytosol | 2.3.1.86 | WP_039104725.1 | -
Trans-2-decenoyl-ACP isomerase | Trans-Dec-2-enoyl-[acyl-carrier protein] ⇌ Cis-dec-3-enoyl-[acyl-carrier protein] (n-C10:1) | cytosol | - | - | -
3-oxoacyl-[acyl-carrier-protein] synthase (n-C12:1) | Cis-dec-3-enoyl-[acyl-carrier protein] (n-C10:1) + H+ + Malonyl-[acyl-carrier protein] → 3-oxo-cis-dodec-5-enoyl-[acyl-carrier protein] + Acyl carrier protein + CO2 | cytosol | 2.3.1.41 | WP_011667660.1 or WP_039104731.1 | -
3-oxoacyl-[acyl-carrier-protein] reductase (n-C12:1) | 3-oxo-cis-dodec-5-enoyl-[acyl-carrier protein] + H+ + Nicotinamide adenine dinucleotide phosphate - reduced → (R)-3-hydroxy-cis-dodec-5-enoyl-[acyl-carrier protein] + Nicotinamide adenine dinucleotide phosphate | cytosol | 1.1.1.100 | WP_039104722.1 or WP_065201094.1 or WP_065201352.1 or WP_065201400.1 or WP_065201657.1 | -
3-hydroxyacyl-[acyl-carrier-protein] dehydratase (n-C12:1) | (R)-3-hydroxy-cis-dodec-5-enoyl-[acyl-carrier protein] → H2O + Trans-3-cis-5-dodecenoyl-[acyl-carrier protein] | cytosol | 4.2.1.61 | fabZ | -
Enoyl-[acyl-carrier-protein] reductase (NADH) (n-C12:1) | H+ + Nicotinamide adenine dinucleotide - reduced + Trans-3-cis-5-dodecenoyl-[acyl-carrier protein] → Cis-dodec-5-enoyl-[acyl-carrier protein] (n-C12:1) + Nicotinamide adenine dinucleotide | cytosol | 1.3.1.9 | WP_039104725.1 | -
3-oxoacyl-[acyl-carrier-protein] synthase (n-C14:1) | Cis-dodec-5-enoyl-[acyl-carrier protein] (n-C12:1) + H+ + Malonyl-[acyl-carrier protein] → 3-oxo-cis-myristol-7-eoyl-[acyl-carrier protein] + Acyl carrier protein + CO2 | cytosol | 2.3.1.41 | WP_011667660.1 or WP_039104731.1 | -
3-oxoacyl-[acyl-carrier-protein] reductase (n-C14:1) | 3-oxo-cis-myristol-7-eoyl-[acyl-carrier protein] + H+ + Nicotinamide adenine dinucleotide phosphate - reduced → (R)-3-hydroxy-cis-myristol-7-eoyl-[acyl-carrier protein] + Nicotinamide adenine dinucleotide phosphate | cytosol | 1.1.1.100 | WP_039104722.1 or WP_065201094.1 or WP_065201352.1 or WP_065201400.1 or WP_065201657.1 | -
3-hydroxyacyl-[acyl-carrier-protein] dehydratase (n-C14:1) | (R)-3-hydroxy-cis-myristol-7-eoyl-[acyl-carrier protein] → H2O + Trans-3-cis-7-myristoleoyl-[acyl-carrier protein] | cytosol | 4.2.1.61 | fabZ | -
Enoyl-[acyl-carrier-protein] reductase (NADH) (n-C14:1) | H+ + Nicotinamide adenine dinucleotide - reduced + Trans-3-cis-7-myristoleoyl-[acyl-carrier protein] → Nicotinamide adenine dinucleotide + Cis-tetradec-7-enoyl-[acyl-carrier protein] (n-C14:1) | cytosol | 1.3.1.9 | WP_039104725.1 | -
Enoyl-[acyl-carrier-protein] reductase (NADPH) (n-C14:1) | H+ + Nicotinamide adenine dinucleotide phosphate - reduced + Trans-3-cis-7-myristoleoyl-[acyl-carrier protein] → Nicotinamide adenine dinucleotide phosphate + Cis-tetradec-7-enoyl-[acyl-carrier protein] (n-C14:1) | cytosol | 1.3.1.10 | WP_039104725.1 | -
Enoyl-[acyl-carrier-protein] reductase (NADPH) (n-C12:1) | H+ + Nicotinamide adenine dinucleotide phosphate - reduced + Trans-3-cis-5-dodecenoyl-[acyl-carrier protein] → Cis-dodec-5-enoyl-[acyl-carrier protein] (n-C12:1) + Nicotinamide adenine dinucleotide phosphate | cytosol | 1.3.1.10 | WP_039104725.1 | -
Enoyl-[acyl-carrier-protein] reductase (NADPH) (n-C8:0) | H+ + Nicotinamide adenine dinucleotide phosphate - reduced + Trans-Oct-2-enoyl-[acyl-carrier protein] → Nicotinamide adenine dinucleotide phosphate + Octanoyl-ACP (n-C8:0ACP) | cytosol | 2.3.1.86 | WP_039104725.1 | -
Enoyl-[acyl-carrier-protein] reductase (NADPH) (n-C6:0) | H+ + Nicotinamide adenine dinucleotide phosphate - reduced + Trans-Hex-2-enoyl-[acyl-carrier protein] → Hexanoyl-ACP (n-C6:0ACP) + Nicotinamide adenine dinucleotide phosphate | cytosol | 2.3.1.86 | WP_039104725.1 | -
Enoyl-[acyl-carrier-protein] reductase (NADPH) (n-C4:0) | But-2-enoyl-[acyl-carrier protein] + H+ + Nicotinamide adenine dinucleotide phosphate - reduced → Butyryl-ACP (n-C4:0ACP) + Nicotinamide adenine dinucleotide phosphate | cytosol | 2.3.1.86 | WP_039104725.1 | -
D-alanine-D-alanine ligase (reversible) | 2 D-Alanine + ATP ⇌ ADP + D-Alanyl-D-alanine + H+ + Phosphate | cytosol | 6.3.2.4 | DQN51_RS04030 | -
UDP-N-acetylmuramoyl-L-alanyl-D-glutamyl-meso-2,6-diaminopimeloyl-D-alanyl-D-alanine synthetase | D-Alanyl-D-alanine + ATP + UDP-N-acetylmuramoyl-L-alanyl-D-gamma-glutamyl-meso-2,6-diaminopimelate → ADP + H+ + Phosphate + UDP-N-acetylmuramoyl-L-alanyl-D-glutamyl-meso-2,6-diaminopimeloyl-D-alanyl-D-alanine | cytosol | 6.3.2.10 | DQN51_RS02720 | -
Phospho-N-acetylmuramoyl-pentapeptide-transferase (meso-2,6-diaminopimelate) | Undecaprenyl phosphate + UDP-N-acetylmuramoyl-L-alanyl-D-glutamyl-meso-2,6-diaminopimeloyl-D-alanyl-D-alanine → Undecaprenyl-diphospho-N-acetylmuramoyl-L-alanyl-D-glutamyl-meso-2,6-diaminopimeloyl-D-alanyl-D-alanine + UMP | cytosol | 2.7.8.13 | WP_024526745.1 | -
UDP-N-acetylglucosamine-N-acetylmuramyl-(pentapeptide)pyrophosphoryl-undecaprenol N-acetylglucosamine transferase | UDP-N-acetyl-D-glucosamine + Undecaprenyl-diphospho-N-acetylmuramoyl-L-alanyl-D-glutamyl-meso-2,6-diaminopimeloyl-D-alanyl-D-alanine → H+ + Undecaprenyl-diphospho-N-acetylmuramoyl-(N-acetylglucosamine)-L-ala-D-glu-meso-2,6-diaminopimeloyl-D-ala-D-ala + UDP | cytosol | 2.4.1.227 | WP_039107520.1 | -
Fatty-acid-CoA thioesterase (hexadecanoate) | H2O + Palmitoyl-CoA (n-C16:0CoA) → Coenzyme A + H+ + Hexadecanoate (n-C16:0) | cytosol | 3.1.2.22 | WP_015474599.1 | -
Fatty-acid-CoA ligase (tetradecanoate transport via vectoral Co-A coupling) | ATP [cytosol] + Coenzyme A [cytosol] + H+ [periplasm] + Tetradecanoate (n-C14:0) [periplasm] → AMP [cytosol] + H+ [cytosol] + Diphosphate [cytosol] + Tetradecanoyl-CoA (n-C14:0CoA) [cytosol] | several | - | - | -
Fatty-acid-CoA thioesterase (tetradecanoate) | H2O + Tetradecanoyl-CoA (n-C14:0CoA) → Coenzyme A + H+ + Tetradecanoate (n-C14:0) | cytosol | 3.1.2.2 | WP_015474599.1 | -
Fatty-acid-CoA ligase (hexadecenoate transport via vectoral Co-A coupling) | ATP [cytosol] + Coenzyme A [cytosol] + H+ [periplasm] + Hexadecenoate (n-C16:1) [periplasm] → AMP [cytosol] + H+ [cytosol] + Hexadecenoyl-CoA (n-C16:1CoA) [cytosol] + Diphosphate [cytosol] | several | - | - | -
Fatty-acid-CoA thioesterase (hexadecenoate) | H2O + Hexadecenoyl-CoA (n-C16:1CoA) → Coenzyme A + H+ + Hexadecenoate (n-C16:1) | cytosol | - | WP_015474599.1 | -
Glucosamine-1-phosphate N-acetyltransferase | Acetyl-CoA + D-Glucosamine 1-phosphate → N-Acetyl-D-glucosamine 1-phosphate + Coenzyme A + H+ | cytosol | 2.3.1.157 | glmU | -
UDP-N-acetylglucosamine diphosphorylase | N-Acetyl-D-glucosamine 1-phosphate + H+ + UTP → Diphosphate + UDP-N-acetyl-D-glucosamine | cytosol | 2.7.7.23 | glmU | -
UDP-N-acetylglucosamine 2-epimerase | UDP-N-acetyl-D-glucosamine ⇌ UDP-N-acetyl-D-mannosamine | cytosol | 5.1.3.14 | WP_065201528.1 | -
UDP-N-acetylglucosamine 1-carboxyvinyltransferase | Phosphoenolpyruvate + UDP-N-acetyl-D-glucosamine → Phosphate + UDP-N-acetyl-3-O-(1-carboxyvinyl)-D-glucosamine | cytosol | 2.5.1.7 | WP_024525522.1 or DQN51_RS02635 | -
UDP-N-acetylenolpyruvoylglucosamine reductase | H+ + Nicotinamide adenine dinucleotide phosphate - reduced + UDP-N-acetyl-3-O-(1-carboxyvinyl)-D-glucosamine → Nicotinamide adenine dinucleotide phosphate + UDP-N-acetylmuramate | cytosol | 1.3.1.98 | WP_011667456.1 | -
UDP-N-acetylmuramoyl-L-alanine synthetase | L-Alanine + ATP + UDP-N-acetylmuramate → ADP + H+ + Phosphate + UDP-N-acetylmuramoyl-L-alanine | cytosol | 6.3.2.8 | murC | -
UDP-N-acetylmuramoyl-L-alanyl-D-glutamate synthetase | ATP + D-Glutamate + UDP-N-acetylmuramoyl-L-alanine → ADP + H+ + Phosphate + UDP-N-acetylmuramoyl-L-alanyl-D-glutamate | cytosol | 6.3.2.9 | WP_080664799.1 | -
UDP-N-acetylmuramoyl-L-alanyl-D-glutamyl-meso-2,6-diaminopimelate synthetase | Meso-2,6-Diaminoheptanedioate + ATP + UDP-N-acetylmuramoyl-L-alanyl-D-glutamate → ADP + H+ + Phosphate + UDP-N-acetylmuramoyl-L-alanyl-D-gamma-glutamyl-meso-2,6-diaminopimelate | cytosol | 6.3.2.13 | WP_047021557.1 or WP_065201272.1 | -
Alpha-D-glucose cytidylyltransferase | CTP + D-Glucose 1-phosphate + H+ ⇌ Diphosphate + CDP-glucose | cytosol | 2.7.7.33 | - | -
CDP glucose 4 6 dehydratase | CDP-glucose → H2O + CDP-4-dehydro-6-deoxy-D-glucose | cytosol | 4.2.1.45 | - | -
CDP 4 dehydro 6 deoxyglucose reductase | H+ + Nicotinamide adenine dinucleotide - reduced + CDP-4-dehydro-6-deoxy-D-glucose → H2O + Nicotinamide adenine dinucleotide + CDP-4-dehydro-3-6-dideoxy-D-glucose | cytosol | - | - | -
CDP abequose synthase | H+ + Nicotinamide adenine dinucleotide - reduced + CDP-4-dehydro-3-6-dideoxy-D-glucose → Nicotinamide adenine dinucleotide + CDP-abequose | cytosol | - | - | -
Glucose-1-phosphate thymidylyltransferase | DTTP + D-Glucose 1-phosphate + H+ → DTDPglucose + Diphosphate | cytosol | 2.7.7.24 | WP_065201569.1 | -
DTDPglucose 4,6-dehydratase | DTDPglucose → DTDP-4-dehydro-6-deoxy-D-glucose + H2O | cytosol | 4.2.1.46 | WP_065201546.1 | -
DTDP-4-dehydrorhamnose 3,5-epimerase | DTDP-4-dehydro-6-deoxy-D-glucose → DTDP-4-dehydro-6-deoxy-L-mannose | cytosol | 5.1.3.13 | WP_065201547.1 or WP_065201563.1 | -
DTDP-4-dehydrorhamnose reductase | DTDP-4-dehydro-6-deoxy-L-mannose + H+ + Nicotinamide adenine dinucleotide phosphate - reduced → DTDP-L-rhamnose + Nicotinamide adenine dinucleotide phosphate | cytosol | 1.1.1.133 | WP_024526588.1 or WP_065201545.1 | -
UTP-glucose-1-phosphate uridylyltransferase (irreversible) | D-Glucose 1-phosphate + H+ + UTP → Diphosphate + UDPglucose | cytosol | 2.7.7.9 | galU | -
Glutamine-fructose-6-phosphate transaminase | D-Fructose 6-phosphate + L-Glutamine → D-Glucosamine 6-phosphate + L-Glutamate | cytosol | 2.6.1.16 | glmS | -
Phosphoglucosamine mutase | D-Glucosamine 1-phosphate ⇌ D-Glucosamine 6-phosphate | cytosol | 5.4.2.10 | WP_024525596.1 | -
Glutamate racemase | D-Glutamate ⇌ L-Glutamate | cytosol | 5.1.1.3 | WP_065201294.1 | -
Mannose-1-phosphate guanylyltransferase (GDP) | GDP + H+ + D-Mannose 1-phosphate → GDP-D-mannose + Phosphate | cytosol | 2.7.7.22 | - | -
Murein D,D-carboxypeptidase (murein5p3p) (periplasm) | H2O + Two linked disacharide pentapeptide and tripeptide murein units (uncrosslinked, middle of chain) → D-Alanine + Two linked disacharide tetrapeptide and tripeptide murein units (uncrosslinked, middle of chain) | extracellular space | 3.4.16.4 | WP_065201125.1 | -
Myo-inositol 1-phosphatase | H2O + 1D-myo-Inositol 1-phosphate → Myo-Inositol + Phosphate | cytosol | 3.1.3.25 | DQN51_RS06995 | -
Murein polymerizing transglycosylase | 2 Undecaprenyl-diphospho-N-acetylmuramoyl-(N-acetylglucosamine)-L-ala-D-glu-meso-2,6-diaminopimeloyl-D-ala-D-ala → 2 H+ + Two linked disacharide pentapeptide murein units (uncrosslinked, middle of chain) + 2 Undecaprenyl diphosphate | extracellular space | - | WP_065201502.1 | -
Murein crosslinking transpeptidase 1A:(A2pm->D-ala) (periplasm) | Two linked disacharide pentapeptide murein units (uncrosslinked, middle of chain) → D-Alanine + Two disacharide linked murein units, pentapeptide crosslinked tetrapeptide (A2pm->D-ala) (middle of chain) | extracellular space | - | WP_065201502.1 | -
Murein D,D-carboxypeptidase (murein5px4p) (periplasm) | H2O + Two disacharide linked murein units, pentapeptide crosslinked tetrapeptide (A2pm->D-ala) (middle of chain) → D-Alanine + Two disacharide linked murein units, tetrapeptide corsslinked tetrapeptide (A2pm->D-ala) (middle of chain) | extracellular space | 3.4.16.4 | WP_065201125.1 | -
Murein crosslinking transpeptidase 1B:(A2pm->A2pm) (periplasm) | Two linked disacharide pentapeptide murein units (uncrosslinked, middle of chain) → D-Alanyl-D-alanine + Two disacharide linked murein units, pentapeptide corsslinked tripeptide (A2pm->A2pm) (middle of chain) | extracellular space | - | WP_065201502.1 | -
Murein D,D-carboxypeptidase (murein5p5p) (periplasm) | H2O + Two linked disacharide pentapeptide murein units (uncrosslinked, middle of chain) → D-Alanine + Two linked disacharide pentapeptide and tetrapeptide murein units (uncrosslinked, middle of chain) | extracellular space | 3.4.16.4 | WP_065201125.1 | -
Murein D,D-carboxypeptidase (murein5p4p) (periplasm) | H2O + Two linked disacharide pentapeptide and tetrapeptide murein units (uncrosslinked, middle of chain) → D-Alanine + Two linked disacharide tetrapeptide murein units (uncrosslinked, middle of chain) | extracellular space | 3.4.16.4 | WP_065201125.1 | -
Murein polymerizing transglycosylase 2 (three linked units) | Two linked disacharide pentapeptide murein units (uncrosslinked, middle of chain) + Undecaprenyl-diphospho-N-acetylmuramoyl-(N-acetylglucosamine)-L-ala-D-glu-meso-2,6-diaminopimeloyl-D-ala-D-ala → H+ + Three linked disacharide pentapeptide murein units (uncrosslinked, middle of chain) + Undecaprenyl diphosphate | extracellular space | - | WP_065201502.1 | -
Murein crosslinking transpeptidase 1A:(A2pm->D-ala) (periplasm) | Three linked disacharide pentapeptide murein units (uncrosslinked, middle of chain) → 2 D-Alanine + Three disacharide linked murein units (pentapeptide crosslinked tetrapeptide (A2pm->D-ala) tetrapeptide corsslinked tetrapeptide (A2pm->D-ala)) (middle of chain) | extracellular space | - | WP_065201502.1 | -
Murein D,D-carboxypeptidase (murein5px4px4p) (periplasm) | H2O + Three disacharide linked murein units (pentapeptide crosslinked tetrapeptide (A2pm->D-ala) tetrapeptide corsslinked tetrapeptide (A2pm->D-ala)) (middle of chain) → D-Alanine + Three disacharide linked murein units (tetrapeptide crosslinked tetrapeptide (A2pm->D-ala) & tetrapeptide corsslinked tetrapeptide (A2pm->D-ala)) (middle of chain) | extracellular space | 3.4.16.4 | WP_065201125.1 | -
O-antigen Acetyl-Transferase | Acetyl-CoA + Undecaprenyl diphosphate galactose-rhamnose-mannose-abequose → Coenzyme A + Undecaprenyl diphosphate galactose-rhamnose-mannose-abequose-acetyl | cytosol | - | - | -
Undecaprenyl-diphosphatase | H2O + Undecaprenyl diphosphate → H+ + Phosphate + Undecaprenyl phosphate | cytosol | - | - | -